Pelethosoma_merdigallinarum_corn_gapFilled_adapted (ParkinsonLab/Chicken_microbiome): formaldehyde assimilation I (serine pathway)
Organism: an organism or community that the file does not name
4 reactions and 2 genes.
The model file names no subsystems; reactions are grouped by the subsystem or pathway that their identifiers have in BiGG, VMH, KEGG or MetaCyc, so a group may be only a fragment of its pathway.

- 2-Phospho-D-glycerate ⇌ H2O + Phosphoenolpyruvate in the cytosol. 2-phospho-D-glycerate hydro-lyase (phosphoenolpyruvate-forming) (EC 4.2.1.11), encoded by k141_117_786_175.
- H2O + DPG → Phosphate + 2 H+ + 3-Phosphoglycerate in the cytosol. 2,3-bisphospho-D-glycerate 2-phosphohydrolase (EC 5.4.2.11, 3.1.3.13), encoded by k141_379_1118_1798.
- 2-Phospho-D-glycerate ⇌ 3-Phosphoglycerate in the cytosol. 2-Phospho-D-glycerate 2,3-phosphomutase (EC 5.4.2.11, 3.1.3.13), encoded by k141_379_1118_1798.
- 3-Phospho-D-erythronate ⇌ H2O + Phosphoenol-4-deoxy-3-tetrulosonate in the cytosol. 3-Phospho-D-erythronate hydro-lyase (EC 4.2.1.11), encoded by k141_117_786_175.